Nucleotide Metabolism in an organism or community that the file does not name
Subsystem of SRR9205684.asm1 (Gibbons-Lab/2021_microbiome_course_data), a genome-scale metabolic model of an organism or community that the file does not name. It holds 46 reactions and 17 genes.
The model file names no subsystems; reactions are grouped by the subsystem or pathway that their identifiers have in BiGG, VMH, KEGG or MetaCyc, so a group may be only a fragment of its pathway.

1. Adenylate kinase (Inorganic triphosphate), EC 2.7.4.3
   AMP + Inorganic triphosphate <=> ADP + Diphosphate  (cytosol)
   Genes: k141_138_40

2. Adenylate kinase (Inorganic triphosphate)
   AMP + Inorganic triphosphate <=> ADP + Diphosphate  (cytosol)
   Genes: k141_138_40

3. NCAIR synthetase and NCAIR mutase
   5-amino-1-(5-phospho-D-ribosyl)imidazole + ATP + Bicarbonate => 5-amino-1-(5-phospho-D-ribosyl)imidazole-4-carboxylate + ADP + H+ + Phosphate  (cytosol)
   Genes: k141_115_225

4. Aspartate carbamoyltransferase
   L-Aspartate + Carbamoyl phosphate => N-Carbamoyl-L-aspartate + H+ + Phosphate  (cytosol)
   Genes: k141_31_5

5. ATP pyridoxal 5'-phosphotransferase
   ATP + Pyridoxamine => ADP + Pyridoxamine 5'-phosphate + H+  (cytosol)
   Genes: k141_31_100

6. DTTP cytidine 5'-phosphotransferase
   Cytidine + DTTP <=> CMP + DTDP + H+  (cytosol)
   Genes: k141_47_87

7. CMP deaminase, EC 3.5.4.12
   CMP + H2O + H+ => Ammonium + UMP  (cytosol)
   Genes: k141_47_32 or k141_94_27

8. CTP synthase  NH3, EC 6.3.4.2
   ATP + Ammonium + UTP => ADP + CTP + 2 H+ + Phosphate  (cytosol)
   Genes: k141_1_66

9. Cytidine kinase (ATP)
   ATP + Cytidine => ADP + CMP + H+  (cytosol)
   Genes: k141_47_87

10. Cytidine kinase (GTP)
   Cytidine + GTP => CMP + GDP + H+  (cytosol)
   Genes: k141_47_87

11. Cytidylate kinase (dCMP,dGTP)
   Cytidine + DGTP <=> CMP + DGDP + H+  (cytosol)
   Genes: k141_47_87

12. DATP cytidine 5'-phosphotransferase
   Cytidine + DATP => CMP + DADP + H+  (cytosol)
   Genes: k141_47_87

13. DATP uridine 5'-phosphotransferase
   DATP + Uridine => DADP + UMP + H+  (cytosol)
   Genes: k141_47_87

14. DCTP cytidine 5'-phosphotransferase
   Cytidine + DCTP => CMP + DCDP + H+  (cytosol)
   Genes: k141_47_87

15. DGTP uridine 5'-phosphotransferase
   DGTP + Uridine => DGDP + UMP + H+  (cytosol)
   Genes: k141_47_87

16. Dihydoorotic acid dehydrogenase NAD
   (S)-Dihydroorotate + NAD+ => H+ + NADH + Orotate  (cytosol)
   Genes: k141_97_30 and k141_97_31

17. DTTP uridine 5'-phosphotransferase
   DTTP + Uridine => DTDP + UMP + H+  (cytosol)
   Genes: k141_47_87

18. DUTP cytidine 5'-phosphotransferase
   Cytidine + DUTP => CMP + DUDP + H+  (cytosol)
   Genes: k141_47_87

19. DUTP uridine 5'-phosphotransferase
   DUTP + Uridine => DUDP + UMP + H+  (cytosol)
   Genes: k141_47_87

20. Glutamyl-tRNA synthetase
   ATP + L-Glutamate + TRNA (Glu) => AMP + L-Glutamyl-tRNA(Glu) + Diphosphate  (cytosol)
   Genes: k141_78_91

21. 5-Methylcytosine aminohydrolase, EC 3.5.4.1
   5-Methylcytosine + H2O + H+ => Ammonium + Thymine  (cytosol)
   Genes: k141_131_153

22. Nucleoside triphosphate pyrophosphorylase (ditp)
   DITP(4-) + H2O => DIMP C10H12N4O7P + Diphosphate + H+  (cytosol)
   Genes: k141_111_113

23. Nucleoside triphosphate pyrophosphorylase (xtp)
   H2O + XTP => Diphosphate + Xanthosine 5'-phosphate + H+  (cytosol)
   Genes: k141_111_113

24. Nucleoside triphosphate pyrophosphorylase (dgtp)
   DGTP + H2O => DGMP + Diphosphate + H+  (cytosol)
   Genes: k141_111_113

25. Nucleoside triphosphate pyrophosphorylase (gtp)
   GTP + H2O => GMP + Diphosphate + H+  (cytosol)
   Genes: k141_111_113

26. Nucleoside triphosphate pyrophosphorylase (utp)
   H2O + UTP => Diphosphate + UMP + H+  (cytosol)
   Genes: k141_111_113

27. Nucleoside triphosphate pyrophosphorylase (itp)
   H2O + ITP => IMP + Diphosphate + H+  (cytosol)
   Genes: k141_111_113

28. Purine-nucleoside phosphorylase (Adenosine)
   Adenosine + Phosphate <=> Adenine + Alpha-D-Ribose 1-phosphate  (cytosol)
   Genes: k141_47_281

29. Purine-nucleoside phosphorylase (Deoxyadenosine)
   Deoxyadenosine + Phosphate <=> 2-Deoxy-D-ribose 1-phosphate + Adenine  (cytosol)
   Genes: k141_47_281

30. Deoxyuridine phosphorylase
   Deoxyuridine + Phosphate <=> 2-Deoxy-D-ribose 1-phosphate + Uracil  (cytosol)
   Genes: k141_47_281

31. Purine-nucleoside phosphorylase (Deoxyguanosine)
   Deoxyguanosine + Phosphate <=> 2-Deoxy-D-ribose 1-phosphate + Guanine  (cytosol)
   Genes: k141_47_281

32. Purine-nucleoside phosphorylase (Deoxyinosine)
   Deoxyinosine + Phosphate <=> 2-Deoxy-D-ribose 1-phosphate + Hypoxanthine  (cytosol)
   Genes: k141_47_281

33. Purine-nucleoside phosphorylase (Inosine)
   Inosine + Phosphate <=> Hypoxanthine + Alpha-D-Ribose 1-phosphate  (cytosol)
   Genes: k141_47_281

34. Purine-nucleoside phosphorylase (Xanthosine)
   Phosphate + Xanthosine <=> Alpha-D-Ribose 1-phosphate + Xanthine  (cytosol)
   Genes: k141_47_281

35. Pyrimidine-nucleoside phosphorylase (cytosine)
   Cytidine + Phosphate <=> Cytosine + Alpha-D-Ribose 1-phosphate  (cytosol)

36. Purine-nucleoside phosphorylase (Guanosine)
   Guanosine + Phosphate => Guanine + Alpha-D-Ribose 1-phosphate  (cytosol)
   Genes: k141_47_281

37. Thymidine kinase (ATP:thymidine)
   ATP + Thymidine => ADP + DTMP + H+  (cytosol)
   Genes: k141_134_46

38. UTP cytidine 5'-phosphotransferase
   Cytidine + UTP => CMP + UDP + H+  (cytosol)
   Genes: k141_47_87

39. DCTP uridine 5'-phosphotransferase
   DCTP + Uridine => DCDP + UMP + H+  (cytosol)
   Genes: k141_47_87

40. UTP uridine 5'-phosphotransferase
   Uridine + UTP => UDP + UMP + H+  (cytosol)
   Genes: k141_47_87

41. Uridine kinase (ATP:Uridine)
   ATP + Uridine => ADP + UMP + H+  (cytosol)
   Genes: k141_47_87

42. Uridine kinase (GTP:Uridine)
   GTP + Uridine => GDP + UMP + H+  (cytosol)
   Genes: k141_47_87

43. Uridine kinase (ITP:Uridine)
   ITP + Uridine => IDP + UMP + H+  (cytosol)
   Genes: k141_47_87

44. ITP cytidine 5'-phosphotransferase
   Cytidine + ITP => CMP + IDP + H+  (cytosol)
   Genes: k141_46_99

45. Deoxyuridine kinase (ATP:Deoxyuridine)
   ATP + Deoxyuridine => ADP + DUMP + H+  (cytosol)
   Genes: k141_134_46

46. 5'-nucleotidase (dUMP)
   DUMP + H2O => Deoxyuridine + Phosphate  (cytosol)
   Genes: k141_134_46 or k141_66_68

Genes: k141_138_40, k141_115_225, k141_31_5, k141_31_100, k141_47_87, k141_47_32, k141_94_27, k141_1_66, k141_97_30, k141_97_31, k141_134_46, k141_47_281, k141_78_91, k141_131_153, k141_66_68, k141_111_113, k141_46_99